AGORA 1.03 Porphyromonas uenonis 60-3: Transport, extracellular
Organism: Porphyromonas uenonis 60-3
95 reactions and 24 genes.

reaction | equation | compartment | EC | gene rule | PMID
2-Demethylmenaquinone 8 uptake via ABC transporter | 2-Demethylmenaquinone 8 [extracellular space] + ATP [cytosol] + H2O [cytosol] → 2-Demethylmenaquinone 8 [cytosol] + ADP [cytosol] + H+ [cytosol] + phosphate [cytosol] | several | - | - | -
2-Oxobutanoate transport via proton symport, reversible | 2-Oxobutanoate [extracellular space] + H+ [extracellular space] ⇌ 2-Oxobutanoate [cytosol] + H+ [cytosol] | several | - | - | -
3-Methyl-2-oxopentanoate transport via proton symport reversible | 3-methyl-2-oxopentanoate [extracellular space] + H+ [extracellular space] ⇌ 3-methyl-2-oxopentanoate [cytosol] + H+ [cytosol] | several | - | - | -
4-aminobenzoic acid transport via proton symport | 4-Aminobenzoate [extracellular space] + H+ [extracellular space] → 4-Aminobenzoate [cytosol] + H+ [cytosol] | several | - | - | -
Acetaldehyde Reversible Transport | acetaldehyde [extracellular space] ⇌ acetaldehyde [cytosol] | several | - | - | -
N-Acetyl-D-glucosamine transport via PEP:Pyr PTS | N-acetyl-D-glucosamine [extracellular space] + Phosphoenolpyruvate [cytosol] → N-acetyl-D-glucosamine 6-phosphate(2-) [cytosol] + pyruvate [cytosol] | several | - | unknown gene | -
Acetate Reversible Transport via Proton Symport | acetate [extracellular space] + H+ [extracellular space] ⇌ acetate [cytosol] + H+ [cytosol] | several | - | - | -
adenine transport in via proton symport, reversible | Adenine [extracellular space] + H+ [extracellular space] ⇌ Adenine [cytosol] + H+ [cytosol] | several | - | - | -
Adenosine Transport Cnt3 | Adenosine [extracellular space] + H+ [extracellular space] ⇌ Adenosine [cytosol] + H+ [cytosol] | several | - | g.2611.peg.943 | -
Adenosylcobalamin transport via ABC system | Adenosylcobalamin [extracellular space] + ATP [cytosol] + H2O [cytosol] → Adenosylcobalamin [cytosol] + ADP [cytosol] + H+ [cytosol] + phosphate [cytosol] | several | - | (g.2611.peg.1300) and (g.2611.peg.152 or g.2611.peg.1543) | -
L-Alanine Reversible Transport via Proton Symport | L-alanine [extracellular space] + H+ [extracellular space] ⇌ L-alanine [cytosol] + H+ [cytosol] | several | - | - | -
AMP transport in via proton symport, irreversible | AMP [extracellular space] + H+ [extracellular space] → AMP [cytosol] + H+ [cytosol] | several | - | - | -
D-Arabinose transport via proton symport | D-Arabinose [extracellular space] + H+ [extracellular space] ⇌ D-Arabinose [cytosol] + H+ [cytosol] | several | - | unknown gene | -
L arginine transport in via proton symport | L-argininium(1+) [extracellular space] + H+ [extracellular space] → L-argininium(1+) [cytosol] + H+ [cytosol] | several | - | unknown gene | -
L-asparagine reversible transport via proton symport | L-asparagine [extracellular space] + H+ [extracellular space] ⇌ L-asparagine [cytosol] + H+ [cytosol] | several | - | - | -
L-aspartate reversible transport via proton symport | L-aspartate(1-) [extracellular space] + H+ [extracellular space] ⇌ L-aspartate(1-) [cytosol] + H+ [cytosol] | several | - | - | -
Butyrate Transport via Proton Symport, Reversible | butyrate [extracellular space] + H+ [extracellular space] ⇌ butyrate [cytosol] + H+ [cytosol] | several | - | - | -
Calcium transport via proton antiport, irreversible | calcium(2+) [extracellular space] + H+ [cytosol] → calcium(2+) [cytosol] + H+ [extracellular space] | several | - | unknown gene | -
Cob(1)alamin transport via ABC system | ATP [cytosol] + Cob(I)alamin [extracellular space] + H2O [cytosol] → ADP [cytosol] + Cob(I)alamin [cytosol] + H+ [cytosol] + phosphate [cytosol] | several | 3.6.3.33 | (g.2611.peg.1300) and (g.2611.peg.1543 or g.2611.peg.152) | -
Cob(II)alamin transport via ABC system | ATP [cytosol] + Cob(II)alamin [extracellular space] + H2O [cytosol] → ADP [cytosol] + Cob(II)alamin [cytosol] + H+ [cytosol] + phosphate [cytosol] | several | - | (g.2611.peg.1300) and (g.2611.peg.152 or g.2611.peg.1543) | -
cadmium transport out via ABC system | ATP [cytosol] + Cadmium [cytosol] + H2O [cytosol] → ADP [cytosol] + Cadmium [extracellular space] + H+ [cytosol] + phosphate [cytosol] | several | 3.6.3.3, 3.6.3.46 | g.2611.peg.742 or g.2611.peg.554 | -
Cys-Gly Transport in via Proton Symport | L-cysteinylglycine [extracellular space] + 2 H+ [extracellular space] → L-cysteinylglycine [cytosol] + 2 H+ [cytosol] | several | - | - | -
CO2 Transporter via Diffusion | CO2 [extracellular space] ⇌ CO2 [cytosol] | several | - | unknown gene | -
chromate transport out via proton antiport | chromate [cytosol] + H+ [extracellular space] ⇌ chromate [extracellular space] + H+ [cytosol] | several | - | g.2611.peg.1068 or g.2611.peg.1132 | -
cytosine transport inout via proton symporter | cytosine [extracellular space] + H+ [extracellular space] ⇌ cytosine [cytosol] + H+ [cytosol] | several | - | - | -
L-cysteine reversible transport via proton symport | L-cysteine [extracellular space] + H+ [extracellular space] ⇌ L-cysteine [cytosol] + H+ [cytosol] | several | - | - | -
Cytidine Transport in via Proton Symport, Reversible | Cytidine [extracellular space] + H+ [extracellular space] ⇌ Cytidine [cytosol] + H+ [cytosol] | several | - | g.2611.peg.943 | -
Cobalt transport via ABC system | ATP [cytosol] + Co2+ [extracellular space] + H2O [cytosol] → ADP [cytosol] + Co2+ [cytosol] + H+ [cytosol] + phosphate [cytosol] | several | - | - | -
deoxyadenosine transport in via proton symport reversible | 2-deoxyadenosine [extracellular space] + H+ [extracellular space] ⇌ 2-deoxyadenosine [cytosol] + H+ [cytosol] | several | - | g.2611.peg.943 | -
M-diaminopimelic acid ABC transport | meso-2,6-Diaminoheptanedioate [extracellular space] + ATP [cytosol] + H2O [cytosol] → meso-2,6-Diaminoheptanedioate [cytosol] + ADP [cytosol] + H+ [cytosol] + phosphate [cytosol] | several | - | unknown gene | -
deoxycytidine transport in via proton symport reversible | Deoxycytidine [extracellular space] + H+ [extracellular space] ⇌ Deoxycytidine [cytosol] + H+ [cytosol] | several | - | g.2611.peg.943 | -
deoxyguanosine transport in via proton symport | Deoxyguanosine [extracellular space] + H+ [extracellular space] → Deoxyguanosine [cytosol] + H+ [cytosol] | several | - | g.2611.peg.943 | -
deoxyinosine transport in via proton symport | Deoxyinosine [extracellular space] + H+ [extracellular space] → Deoxyinosine [cytosol] + H+ [cytosol] | several | - | g.2611.peg.943 | -
deoxyuridine transport in via proton symport | Deoxyuridine [extracellular space] + H+ [extracellular space] → Deoxyuridine [cytosol] + H+ [cytosol] | several | - | g.2611.peg.943 | -
iron (II) transport via ABC system | ATP [cytosol] + Fe2+ [extracellular space] + H2O [cytosol] → ADP [cytosol] + Fe2+ [cytosol] + H+ [cytosol] + phosphate [cytosol] | several | - | g.2611.peg.563 | -
iron (III) transport via ABC system | ATP [cytosol] + Fe3+ [extracellular space] + H2O [cytosol] → ADP [cytosol] + Fe3+ [cytosol] + H+ [cytosol] + phosphate [cytosol] | several | 3.6.3.30 | unknown gene | -
formate transport via diffusion | Formate [extracellular space] ⇌ Formate [cytosol] | several | - | - | -
Glycoaldehydye reversible transport | glycolaldehyde [extracellular space] ⇌ glycolaldehyde [cytosol] | several | - | - | -
L-glutamine reversible transport via proton symport | L-glutamine [extracellular space] + H+ [extracellular space] ⇌ L-glutamine [cytosol] + H+ [cytosol] | several | - | - | -
Glycerol Transport via Channel | Glycerol [cytosol] ⇌ Glycerol [extracellular space] | several | - | - | -
Glycine Reversible Transport via Proton Symport | Glycine [extracellular space] + H+ [extracellular space] ⇌ Glycine [cytosol] + H+ [cytosol] | several | - | - | -
Guanosine Transport in via Proton Symport Reversible | Guanosine [extracellular space] + H+ [extracellular space] ⇌ Guanosine [cytosol] + H+ [cytosol] | several | - | g.2611.peg.943 | -
oxidized glutathione irreversible uniport | Oxidized glutathione [extracellular space] → Oxidized glutathione [cytosol] | several | - | unknown gene | -
Transport of Guanine | Guanine [extracellular space] ⇌ Guanine [cytosol] | several | - | - | -
guanine transport in via proton symport | Guanine [extracellular space] + H+ [extracellular space] → Guanine [cytosol] + H+ [cytosol] | several | - | - | -
H2O Transport via Diffusion | H2O [extracellular space] ⇌ H2O [cytosol] | several | - | unknown gene | -
Heme transport via ABC system | ATP [cytosol] + H2O [cytosol] + Protoheme [extracellular space] → ADP [cytosol] + H+ [cytosol] + Protoheme [cytosol] + phosphate [cytosol] | several | 3.6.3.41 | unknown gene | -
Mercury (Hg+2) ABC transporter | ATP [cytosol] + H2O [cytosol] + Hg2+ [cytosol] → ADP [cytosol] + H+ [cytosol] + Hg2+ [extracellular space] + phosphate [cytosol] | several | - | g.2611.peg.554 or g.2611.peg.742 | -
L-histidine reversible transport via proton symport | H+ [extracellular space] + L-histidine [extracellular space] ⇌ H+ [cytosol] + L-histidine [cytosol] | several | - | - | -
Indole transport via proton symport, reversible | H+ [extracellular space] + Indole [extracellular space] ⇌ H+ [cytosol] + Indole [cytosol] | several | - | - | -
Inosine Transport in via Proton Symport, Reversible | H+ [extracellular space] + Inosine [extracellular space] ⇌ H+ [cytosol] + Inosine [cytosol] | several | - | g.2611.peg.943 | -
Isobutyrate transport via proton symport | H+ [extracellular space] + Isobutyrate, 2-Methylpropanoate [extracellular space] ⇌ H+ [cytosol] + Isobutyrate, 2-Methylpropanoate [cytosol] | several | - | - | -
Isocaproate transport via proton symport | H+ [extracellular space] + Isocaproate [extracellular space] ⇌ H+ [cytosol] + Isocaproate [cytosol] | several | - | - | -
Isovalerate transport via proton symport | H+ [extracellular space] + Isovalerate, 3-Methylbutanoate [extracellular space] ⇌ H+ [cytosol] + Isovalerate, 3-Methylbutanoate [cytosol] | several | - | - | -
L-leucine reversible transport via proton symport | H+ [extracellular space] + L-leucine [extracellular space] ⇌ H+ [cytosol] + L-leucine [cytosol] | several | - | - | -
L-lysine reversible transport via proton symport | H+ [extracellular space] + L-lysinium(1+) [extracellular space] ⇌ H+ [cytosol] + L-lysinium(1+) [cytosol] | several | - | unknown gene | -
L-methionine-S-oxide reductase, reversible | L-Methionine Sulfoxide + Reduced thioredoxin ⇌ H2O + L-methionine + Oxidized thioredoxin | cytosol | - | g.2611.peg.1691 | -
L-methionine reversible transport via proton symport | H+ [extracellular space] + L-methionine [extracellular space] ⇌ H+ [cytosol] + L-methionine [cytosol] | several | - | - | -
magnesium transport via ABC system | ATP [cytosol] + H2O [cytosol] + magnesium [extracellular space] → ADP [cytosol] + H+ [cytosol] + magnesium [cytosol] + phosphate [cytosol] | several | 3.6.3.2 | unknown gene | -
Menaquinone Secretion/ Uptake (Menaquinone 8) | Menaquinone 8 [cytosol] ⇌ Menaquinone 8 [extracellular space] | several | - | - | -
manganese transport in via proton symport | H+ [extracellular space] + Mn2+ [extracellular space] → H+ [cytosol] + Mn2+ [cytosol] | several | - | unknown gene | -
Nicotinic acid transport by proton symport reversible | H+ [cytosol] + Nicotinate [cytosol] ⇌ H+ [extracellular space] + Nicotinate [extracellular space] | several | - | - | -
Sodium Proton Antiporter (H:Na Is 1:1) | H+ [extracellular space] + Sodium [cytosol] ⇌ H+ [cytosol] + Sodium [extracellular space] | several | - | g.2611.peg.1399 | -
Nicotinamide transport by proton symport reversible | H+ [cytosol] + Nicotinamide [cytosol] ⇌ H+ [extracellular space] + Nicotinamide [extracellular space] | several | - | - | -
Transport of Ammonium ion | Ammonium [extracellular space] ⇌ Ammonium [cytosol] | several | - | - | -
O2 Transport (Diffusion) | O2 [extracellular space] ⇌ O2 [cytosol] | several | - | unknown gene | -
Octadecanoate transport via proton symport | H+ [extracellular space] + octadecanoate (n-C18:0) [extracellular space] → H+ [cytosol] + octadecanoate (n-C18:0) [cytosol] | several | - | unknown gene | -
Lead (Pb+2) ABC transporter | ATP [cytosol] + H2O [cytosol] + Lead [cytosol] → ADP [cytosol] + H+ [cytosol] + Lead [extracellular space] + phosphate [cytosol] | several | - | g.2611.peg.742 or g.2611.peg.554 | -
L-phenylalanine reversible transport via proton symport | H+ [extracellular space] + L-phenylalanine [extracellular space] ⇌ H+ [cytosol] + L-phenylalanine [cytosol] | several | - | - | -
phosphate transport via ABC system | ATP [cytosol] + H2O [cytosol] + phosphate [extracellular space] → ADP [cytosol] + H+ [cytosol] + 2 phosphate [cytosol] | several | 3.6.3.27 | (g.2611.peg.49) and (g.2611.peg.124) and (g.2611.peg.562) and (g.2611.peg.959) | -
PIt7ir | 3 Sodium [extracellular space] + phosphate [extracellular space] → 3 Sodium [cytosol] + phosphate [cytosol] | several | - | g.2611.peg.636 or g.2611.peg.1591 or g.2611.peg.526 or g.2611.peg.1480 | -
Propionate transport via proton symport reversible | H+ [cytosol] + propionate [cytosol] ⇌ H+ [extracellular space] + propionate [extracellular space] | several | - | - | -
L-Proline Reversible Transport via Proton Symport | H+ [extracellular space] + L-proline [extracellular space] ⇌ H+ [cytosol] + L-proline [cytosol] | several | - | - | -
putrescine transport in via proton symport | H+ [extracellular space] + Putrescine [extracellular space] → H+ [cytosol] + Putrescine [cytosol] | several | - | unknown gene | -
Ubiquinone-8 uptake via ABC transporter | ATP [cytosol] + H2O [cytosol] + Ubiquinone-8 [extracellular space] → ADP [cytosol] + H+ [cytosol] + phosphate [cytosol] + Ubiquinone-8 [cytosol] | several | - | - | -
riboflavin transport in via proton symport reversible | H+ [extracellular space] + Riboflavin [extracellular space] ⇌ H+ [cytosol] + Riboflavin [cytosol] | several | - | unknown gene | -
L-serine reversible transport via proton symport | H+ [extracellular space] + L-serine [extracellular space] ⇌ H+ [cytosol] + L-serine [cytosol] | several | - | - | -
Siroheme transport via ABC system | ATP [cytosol] + H2O [cytosol] + Siroheme [extracellular space] → ADP [cytosol] + H+ [cytosol] + phosphate [cytosol] + Siroheme [cytosol] | several | - | - | -
sulfate transport in via proton symport | H+ [extracellular space] + sulfate [extracellular space] ⇌ H+ [cytosol] + sulfate [cytosol] | several | - | g.2611.peg.885 | -
spermidine transport via ABC system | ATP [cytosol] + H2O [cytosol] + Spermidine [extracellular space] → ADP [cytosol] + H+ [cytosol] + phosphate [cytosol] + Spermidine [cytosol] | several | 3.6.3.31 | unknown gene | -
succinate transport via proton symport | H+ [extracellular space] + Succinate [extracellular space] ⇌ H+ [cytosol] + Succinate [cytosol] | several | - | - | -
Thymidine Transport in via Proton Symport Reversible | H+ [extracellular space] + Thymidine [extracellular space] ⇌ H+ [cytosol] + Thymidine [cytosol] | several | - | g.2611.peg.943 | -
thiamine transport via ABC system | ATP [cytosol] + H2O [cytosol] + Thiamin [extracellular space] → ADP [cytosol] + H+ [cytosol] + phosphate [cytosol] + Thiamin [cytosol] | several | - | - | -
L-threonine reversible transport via proton symport | H+ [extracellular space] + L-threonine [extracellular space] ⇌ H+ [cytosol] + L-threonine [cytosol] | several | - | - | -
L-tryptophan reversible transport via proton symport | H+ [extracellular space] + L-tryptophan [extracellular space] ⇌ H+ [cytosol] + L-tryptophan [cytosol] | several | - | unknown gene | -
Tetradecanoate transport via proton symport | H+ [extracellular space] + tetradecanoate (n-C14:0) [extracellular space] → H+ [cytosol] + tetradecanoate (n-C14:0) [cytosol] | several | - | unknown gene | -
L-tyrosine reversible transport via proton symport | H+ [extracellular space] + L-tyrosine [extracellular space] ⇌ H+ [cytosol] + L-tyrosine [cytosol] | several | - | - | -
Urea Transport via Facilitate Diffusion | Urea [extracellular space] ⇌ Urea [cytosol] | several | - | g.2611.peg.890 | -
Uridine Transport in via Proton Symport Reversible | H+ [extracellular space] + Uridine [extracellular space] ⇌ H+ [cytosol] + Uridine [cytosol] | several | - | g.2611.peg.943 | -
L-valine reversible transport via proton symport | H+ [extracellular space] + L-valine [extracellular space] ⇌ H+ [cytosol] + L-valine [cytosol] | several | - | unknown gene | -
Major Facilitator(MFS) TCDB:2.A.1.14.6 | Chloride [extracellular space] ⇌ Chloride [cytosol] | several | - | g.2611.peg.471 | -
Copper transport via ABC system | ATP [cytosol] + Cu2+ [extracellular space] + H2O [cytosol] → ADP [cytosol] + Cu2+ [cytosol] + H+ [cytosol] + phosphate [cytosol] | several | 3.6.3.4 | g.2611.peg.554 or g.2611.peg.742 | -
Copper export via ATPase | ATP [cytosol] + Cu2+ [cytosol] + H2O [cytosol] → ADP [cytosol] + Cu2+ [extracellular space] + H+ [cytosol] + phosphate [cytosol] | several | 3.6.3, 3.6.3.4 | g.2611.peg.742 or g.2611.peg.554 | -
potassium proton antiporter | H+ [extracellular space] + potassium [cytosol] ⇌ H+ [cytosol] + potassium [extracellular space] | several | - | ((g.2611.peg.306)) or ((g.2611.peg.434)) | -
Zinc transport out via antiport | H+ [extracellular space] + potassium [extracellular space] + Zinc [cytosol] ⇌ H+ [cytosol] + potassium [cytosol] + Zinc [extracellular space] | several | - | unknown gene | -

Genes: g.2611.peg.943, g.2611.peg.1300, g.2611.peg.152, g.2611.peg.1543, g.2611.peg.742, g.2611.peg.554, g.2611.peg.1068, g.2611.peg.1132, g.2611.peg.563, g.2611.peg.306, g.2611.peg.434, g.2611.peg.1691, g.2611.peg.1399, g.2611.peg.49, g.2611.peg.124, g.2611.peg.562, g.2611.peg.959, g.2611.peg.636, g.2611.peg.1591, g.2611.peg.526, g.2611.peg.1480, g.2611.peg.885, g.2611.peg.890, g.2611.peg.471